Oscillatoria-nigro-viridis (paromita98/RECONSTRUCTION-OF-GENOME-SCALE-METABOLIC-MODEL): ubiquinol-9 biosynthesis (prokaryotic)
Organism: an organism or community that the file does not name
12 reactions.

1. rxn03391, EC 2.1.1.201
   S-Adenosyl-L-methionine + 2-Hexaprenyl-6-methoxy-1,4-benzoquinone -> H+ + S-Adenosyl-homocysteine + 2-Hexaprenyl-3-methyl-6-methoxy-1,4-benzoquinone  (cytosol)
   KEGG R04983; MetaNetX MNXR109269

2. S-adenosyl-L-methionine:3-(all-trans-octaprenyl)benzene-1,2-diol 2-O-methyltransferase, EC 2.1.1.222
   S-Adenosyl-L-methionine + 2-Octaprenyl-6-hydroxyphenol <-> H+ + S-Adenosyl-homocysteine + 2-Octaprenyl-6-methoxyphenol  (cytosol)
   KEGG R04988; MetaNetX MNXR102170

3. S-adenosyl-L-methionine:2-nonaprenyl-3-methyl-5-hydroxy-6-methoxy-1,4-benzoquinone 3-O-methyltransferase, EC 2.1.1.64
   S-Adenosyl-L-methionine + 3-Demethylubiquinone-9 <-> S-Adenosyl-homocysteine + Ubiquinone-9  (cytosol)
   KEGG R07235; MetaNetX MNXR110921

4. 5-demethylubiquinone-8 methyltransferase, EC 2.1.1.64
   S-Adenosyl-L-methionine + 2-Octaprenyl-3-methyl-5-hydroxy-6-methoxy-1,4-benzoquinol <-> H+ + S-Adenosyl-homocysteine + Ubiquinol-8  (cytosol)
   MetaNetX MNXR97527

5. 3-demethylubiquinone-9 3-o-methyltransferase, EC 2.1.1.64
   S-Adenosyl-L-methionine + 2-Octaprenyl-3-methyl-5-hydroxy-6-methoxy-1,4-benzoquinone <-> H+ + S-Adenosyl-homocysteine + Ubiquinone-8  (cytosol)
   KEGG R05614; MetaNetX MNXR109714

6. S-adenosyl-L-methionine:3-polyprenylcatechol 1-O-methyltransferase, EC 2.1.1.222
   S-Adenosyl-L-methionine + 3-Polyprenylcatechol <-> H+ + S-Adenosyl-homocysteine + 2-Polyprenyl-6-methoxyphenol  (cytosol)

7. R08781, EC 2.1.1.64
   S-Adenosyl-L-methionine + 2-Polyprenyl-3-methyl-5-hydroxy-6-methoxy-1,4-benzoquinone <-> H+ + S-Adenosyl-homocysteine + Q  (cytosol)

8. rxn03397_c0, EC 2.1.1.201
   S-Adenosyl-L-methionine + 2-Octaprenyl-6-methoxy-1,4-benzoquinone -> H+ + S-Adenosyl-homocysteine + 2-Octaprenyl-3-methyl-6-methoxy-1,4-benzoquinone  (cytosol)
   KEGG R04990; MetaNetX MNXR105158

9. rxn03894, EC 2.5.1.39
   4-Hydroxybenzoate + all-trans-Hexaprenyl diphosphate -> PPi + H+ + 3-Hexaprenyl-4-hydroxybenzoate  (cytosol)
   KEGG R05616; MetaNetX MNXR100569

10. solanesyl-diphosphate:4-hydroxybenzoate nonaprenyltransferase, EC 2.5.1.39
   4-Hydroxybenzoate + Solanesyl diphosphate -> PPi + H+ + Nonaprenyl-4-hydroxybenzoate  (cytosol)
   KEGG R07273; MetaNetX MNXR110956

11. 2-Octaprenyl-6-methoxy-benzoquinol methylase, EC 2.1.1.201
   S-Adenosyl-L-methionine + 2-Octaprenyl-6-methoxy-1,4-benzoquinol -> H+ + S-Adenosyl-homocysteine + 2-Octaprenyl3-methyl-6-methoxy- 1,4-benzoquinol  (cytosol)

12. R08774, EC 2.1.1.201
   S-Adenosyl-L-methionine + 2-Polyprenyl-6-methoxy-1,4-benzoquinone -> H+ + S-Adenosyl-homocysteine + 2-Polyprenyl-3-methyl-6-methoxy-1,4-benzoquinone  (cytosol)